AGORA2 Lactobacillus rhamnosus LMS2 1: Cholesterol metabolism
Organism: Lactobacillus rhamnosus LMS2 1
4 reactions and 4 genes.
Reactions are grouped by the subsystem they have in other AGORA2 strains.

reaction | equation | compartment | EC | gene rule | PMID
Dimethylallyltranstransferase | Dimethylallyl diphosphate + Isopentenyl diphosphate -> Geranyl diphosphate + Diphosphate | cytoplasm | 2.5.1.1 | 525361.3.peg.621 | -
Geranyltranstransferase | Geranyl diphosphate + Isopentenyl diphosphate -> Farnesyl diphosphate + Diphosphate | cytoplasm | 2.5.1.10 | 525361.3.peg.621 | -
Farnesyltranstransferase | Farnesyl diphosphate + Isopentenyl diphosphate -> 2-trans,6-trans,10-trans-geranylgeranyl diphosphate(3-) + Diphosphate | cytoplasm | 2.5.1.29 | (525361.3.peg.2699 and 525361.3.peg.2700) or 525361.3.peg.2817 | -
(R)-Mevalonate:NADP+ Oxidoreductase (Coa Acylating) | Coenzyme A + (R)-mevalonate + 2 Nicotinamide adenine dinucleotide phosphate <-> 2 proton + Hydroxymethylglutaryl-CoA + 2 Nicotinamide adenine dinucleotide phosphate - reduced | cytoplasm | 1.1.1.34 | - | -

Genes: 525361.3.peg.621, 525361.3.peg.2699, 525361.3.peg.2700, 525361.3.peg.2817